Arginine and proline metabolism in Lactobacillus iners LactinV 09V1 c
Subsystem of AGORA2 Lactobacillus iners LactinV 09V1 c, a genome-scale metabolic model of Lactobacillus iners LactinV 09V1 c, version 2.01. It holds 6 reactions and 5 genes.
Reactions are grouped by the subsystem they have in other AGORA2 strains.

1. 4-Guanidinobutanoate amidinohydrolase
   4-Guanidinobutanoate + H2O <-> 4-Aminobutanoate + Urea  (cytoplasm)
   Genes: WP_006731172.1 or HMPREF9213_RS00465

2. 5-deoxyadenosine nuclosidase
   5-Deoxyadenosine + H2O -> 5-deoxyribose + Adenine  (cytoplasm)

3. Arginine deiminase, EC 3.5.3.6
   L-arginine + H2O -> L-citrulline + Ammonium  (cytoplasm)
   Genes: WP_006729391.1 or WP_006729391.1
   MetaNetX MNXR81722

4. L-Erythro-4-Hydroxyglutamate:2-Oxoglutarate Aminotransferase, EC 2.6.1.1
   2-Oxoglutarate + erythro-4-hydroxy-L-glutamate(1-) -> 4-hydroxy-2-oxoglutarate(2-) + L-glutamate  (cytoplasm)
   Genes: WP_006731201.1
   MetaNetX MNXR33771

5. ornithine transacetylase, EC 2.3.1.35
   N(2)-acetyl-L-ornithine + L-glutamate <-> N-acetyl-L-glutamate(2-) + Ornithine  (cytoplasm)
   Genes: 879299.3.168_17.peg
   MetaNetX MNXR32051

6. Succinylarginine dihydrolase, EC 2.6.1.69
   2 H2O + 2 H+ + N2-Succinyl-L-arginine -> CO2 + 2 Ammonium + N2-Succinyl-L-ornithine  (cytoplasm)
   Genes: WP_006729391.1
   MetaNetX MNXR84149